Model Exported from COBRA Toolbox (emilpaulitz/PCM): MetaCyc:sucrose degradation II (sucrose synthase)
Organism: an organism or community that the file does not name
4 reactions and 14 genes.

reaction | equation | compartment | EC | gene rule | PMID
alpha-D-Glucose 6-phosphate ketol-isomerase | alpha-D-Glucose 6-phosphate <-> D-Fructose 6-phosphate | chloroplast | 5.3.1.9 | KIW84_022096 or lcl_JAMSHJ010000002.1_prot_KAI5435549.1_3044 | -
ATP:D-fructose 6-phosphotransferase | Adenosine 5-triphosphate + H+, proton + beta-D-Fructose <-> Adenosine 5-diphosphate + D-Fructose 6-phosphate | chloroplast | 2.7.1.1, 2.7.1.4 | KIW84_021361 or lcl_JAMSHJ010000002.1_prot_KAI5434499.1_1994 or lcl_JAMSHJ010000002.1_prot_KAI5435985.1_3480 or lcl_JAMSHJ010000003.1_prot_KAI5425220.1_1610 or lcl_JAMSHJ010000005.1_prot_KAI5413112.1_10905 or lcl_JAMSHJ010000006.1_prot_KAI5398931.1_6284 or lcl_JAMSHJ010000007.1_prot_KAI5383320.1_916 or lcl_JAMSHJ010000007.1_prot_KAI5387140.1_4736 or lcl_JAMSHJ010000007.1_prot_KAI5389505.1_7101 | -
Phosphoglucomutase | beta-D-glucose 6-phosphate <-> Glucose 1-phosphate | chloroplast | 5.4.2.2 | KIW84_065481 or lcl_JAMSHJ010000006.1_prot_KAI5400611.1_7964 or lcl_JAMSHJ010000007.1_prot_KAI5382882.1_478 | -
alpha-D-glucose 1,6-phosphomutase | 2 H+, proton + Glucose 1-phosphate <-> D-Glucose 6-phosphate | chloroplast | 5.4.2.2 | KIW84_065481 or lcl_JAMSHJ010000006.1_prot_KAI5400611.1_7964 | -

Genes: KIW84_022096, lcl_JAMSHJ010000002.1_prot_KAI5435549.1_3044, KIW84_065481, lcl_JAMSHJ010000006.1_prot_KAI5400611.1_7964, lcl_JAMSHJ010000007.1_prot_KAI5382882.1_478, KIW84_021361, lcl_JAMSHJ010000002.1_prot_KAI5434499.1_1994, lcl_JAMSHJ010000002.1_prot_KAI5435985.1_3480, lcl_JAMSHJ010000003.1_prot_KAI5425220.1_1610, lcl_JAMSHJ010000005.1_prot_KAI5413112.1_10905, lcl_JAMSHJ010000006.1_prot_KAI5398931.1_6284, lcl_JAMSHJ010000007.1_prot_KAI5383320.1_916, lcl_JAMSHJ010000007.1_prot_KAI5387140.1_4736, lcl_JAMSHJ010000007.1_prot_KAI5389505.1_7101